Phosphatidylcholine Biosynthesis PC(18:0/20:3(5Z,8Z,11Z)) (SMP0070127, PW071143)

Organism: Mus musculus
Category: Metabolite Pathway / Metabolic
Propagated by homology from PW015247

Description:
Phosphatidylcholines (PC) are a class of phospholipids that incorporate a phosphocholine headgroup into a diacylglycerol backbone. They are the most abundant phospholipid in eukaryotic cell membranes and has both structural and signalling roles. In eukaryotes, there exist two phosphatidylcholine biosynthesis pathways: the Kennedy pathway and the methylation pathway. The Kennedy pathway begins with the direct phosphorylation of free choline into phosphocholine followed by conversion into CDP-choline and subsequently phosphatidylcholine. It is the major synthesis route in animals. The methylation pathway involves the 3 successive methylations of phosphatidylethanolamine to form phosphatidylcholine. The first reaction of the Kennedy pathway involves the cytosol-localized enzyme choline/ethanolamine kinase catalyzing the conversion of choline into phosphocholine. Second, choline-phosphate cytidylyltransferase, localized to the endoplasmic reticulum membrane, catalyzes the conversion of phosphocholine to CDP-choline. Last, choline/ethanolaminephosphotransferase catalyzes phosphatidylcholine biosynthesis from CDP-choline. It requires either magnesium or manganese ions as cofactors. A parallel Kennedy pathway forms phosphatidylethanolamine from ethanolamine - the only difference being a different enzyme, ethanolamine-phosphate cytidylyltransferase, catalyzing the second step. Phosphatidylethanolamine is also synthesized from phosphatidylserine in the mitochondrial membrane by phosphatidylserine decarboxylase. Phosphatidylethanolamine funnels into the methylation pathway in which phosphatidylethanolamine N-methyltransferase (PEMT) then catalyzes three sequential N-methylation steps to convert phosphatidylethanolamine to phosphatidylcholine. PEMT uses S-adenosyl-L-methionine as a methyl donor.

Proteins:
Choline-phosphate cytidylyltransferase A (Pcyt1a, P49586); Ethanolamine-phosphate cytidylyltransferase (Pcyt2, Q922E4); Choline kinase alpha (Chka, O54804); Choline/ethanolaminephosphotransferase 1 (Cept1, Q8BGS7); Phosphatidylethanolamine N-methyltransferase (Pemt, Q61907); Phosphatidylserine decarboxylase proenzyme, mitochondrial (Pisd, Q8BSF4)

Metabolites:
Adenosine diphosphate; Adenosine triphosphate; CDP-Choline; CDP-Ethanolamine; Carbon dioxide; Choline; Cytidine monophosphate; Cytidine triphosphate; DG(18:0/20:3(5Z,8Z,11Z)/0:0); Ethanolamine; Hydrogen Ion; O-Phosphoethanolamine; PC(18:0/20:3(5Z,8Z,11Z)); PE(18:0/20:3(5Z,8Z,11Z)); PE-NMe(18:0/20:3(5Z,8Z,11Z)); PE-NMe2(18:0/20:3(5Z,8Z,11Z)); PS(18:0/20:3(5Z,8Z,11Z)); Phosphorylcholine; Pyrophosphate; S-Adenosylhomocysteine; S-Adenosylmethionine

Reactions:
1. Ethanolamine + Adenosine triphosphate => Adenosine diphosphate + Hydrogen Ion + O-Phosphoethanolamine; catalysed by Choline kinase alpha (Chka); EC 2.7.1.82
2. Cytidine triphosphate + O-Phosphoethanolamine => CDP-Ethanolamine + Pyrophosphate; catalysed by Ethanolamine-phosphate cytidylyltransferase (Pcyt2); EC 2.7.7.14
3. CDP-Ethanolamine + DG(18:0/20:3(5Z,8Z,11Z)/0:0) => Cytidine monophosphate + PE(18:0/20:3(5Z,8Z,11Z)); catalysed by Choline/ethanolaminephosphotransferase 1 (Cept1)
4. Transport: PE(18:0/20:3(5Z,8Z,11Z)) [Endoplasmic Reticulum Membrane] => PE(18:0/20:3(5Z,8Z,11Z)) [Mitochondrial membrane]
5. Transport: PE(18:0/20:3(5Z,8Z,11Z)) [Mitochondrial Inner Membrane] => PE(18:0/20:3(5Z,8Z,11Z)) [Mitochondrial membrane]
6. PE(18:0/20:3(5Z,8Z,11Z)) + S-Adenosylmethionine => S-Adenosylhomocysteine + PE-NMe(18:0/20:3(5Z,8Z,11Z)); catalysed by Phosphatidylethanolamine N-methyltransferase (Pemt)
7. PE-NMe(18:0/20:3(5Z,8Z,11Z)) + S-Adenosylmethionine => S-Adenosylhomocysteine + PE-NMe2(18:0/20:3(5Z,8Z,11Z)); catalysed by Phosphatidylethanolamine N-methyltransferase (Pemt); EC 2.1.1.71
8. PE-NMe2(18:0/20:3(5Z,8Z,11Z)) + S-Adenosylmethionine => S-Adenosylhomocysteine + PC(18:0/20:3(5Z,8Z,11Z)); catalysed by Phosphatidylethanolamine N-methyltransferase (Pemt); EC 2.1.1.71
9. Transport: PC(18:0/20:3(5Z,8Z,11Z)) [Endoplasmic Reticulum Membrane] => PC(18:0/20:3(5Z,8Z,11Z)) [Mitochondrial membrane]
10. Choline + Adenosine triphosphate => Adenosine diphosphate + Phosphorylcholine; catalysed by Choline kinase alpha (Chka)
11. Cytidine triphosphate + Phosphorylcholine => CDP-Choline + Pyrophosphate; catalysed by Choline-phosphate cytidylyltransferase A (Pcyt1a); EC 2.7.7.15
12. DG(18:0/20:3(5Z,8Z,11Z)/0:0) + CDP-Choline => Cytidine monophosphate + Hydrogen Ion + PC(18:0/20:3(5Z,8Z,11Z)); catalysed by Choline/ethanolaminephosphotransferase 1 (Cept1)
13. PS(18:0/20:3(5Z,8Z,11Z)) => PE(18:0/20:3(5Z,8Z,11Z)) + Carbon dioxide; catalysed by Phosphatidylserine decarboxylase proenzyme, mitochondrial (Pisd)

References:
PMID 15489334, PMID 21183079, PMID 19468303, PMID 15161093, PMID 12693553